One subsystem of GSMM_BcATCC14579_C6 (alexjouvett/GSMM_BcATCC14579_C6), a genome-scale metabolic model of an organism or community that the file does not name: 176 reactions and 101 genes (part 2 of 2).
The model file names no subsystems; reactions are grouped by the subsystem or pathway that their identifiers have in BiGG, VMH, KEGG or MetaCyc, so a group may be only a fragment of its pathway.

reaction | equation | compartment | EC | gene rule | PMID
Methanesulfonate transport via ABC system (periplasm) | ATP [cytosol] + H2O [cytosol] + Methanesulfonate [periplasm] -> ADP [cytosol] + H+ [cytosol] + Methanesulfonate [cytosol] + Phosphate [cytosol] | several | - | G_WP_000009036_1 or G_WP_000153757_1 or G_WP_000368771_1 or G_WP_001080855_1 or (G_WP_000009036_1 and G_WP_000368771_1) or (G_WP_000153757_1 and G_WP_001080855_1) | -
Nickel transport out via antiport (periplasm) | Nickel [cytosol] + H+ [periplasm] + Potassium [periplasm] -> H+ [cytosol] + Potassium [cytosol] + Nickel [periplasm] | several | - | G_WP_000375538_1 or G_WP_001071419_1 or (G_WP_000375538_1 and G_WP_000409743_1) or (G_WP_000409743_1 and G_WP_001071419_1) | -
Nitrate transport via ABC system (periplasm) | ATP [cytosol] + H2O [cytosol] + Nitrate [periplasm] -> ADP [cytosol] + H+ [cytosol] + Nitrate [cytosol] + Phosphate [cytosol] | several | 3.6.3.26 | G_WP_000016086_1 | -
Oxalate:Formate antiporter (periplasm) | Formate [cytosol] + Oxalate [periplasm] <-> Oxalate [cytosol] + Formate [periplasm] | several | - | G_WP_000750111_1 | -
Phosphatidate transport via ABC system (n-C12:0, periplasm) | ATP [cytosol] + H2O [cytosol] + 1,2-didodecanoyl-sn-glycerol 3-phosphate [cytosol] -> ADP [cytosol] + H+ [cytosol] + Phosphate [cytosol] + 1,2-didodecanoyl-sn-glycerol 3-phosphate [periplasm] | several | - | G_WP_000944620_1 or G_WP_001243544_1 or G_WP_011109807_1 | -
Phosphatidate transport via ABC system (n-C14:0, periplasm) | ATP [cytosol] + H2O [cytosol] + 1,2-ditetradecanoyl-sn-glycerol 3-phosphate [cytosol] -> ADP [cytosol] + H+ [cytosol] + Phosphate [cytosol] + 1,2-ditetradecanoyl-sn-glycerol 3-phosphate [periplasm] | several | - | G_WP_000944620_1 or G_WP_001243544_1 or G_WP_011109807_1 | -
Phosphatidate transport via ABC system (n-C14:1, periplasm) | ATP [cytosol] + H2O [cytosol] + 1,2-ditetradec-7-enoyl-sn-glycerol 3-phosphate [cytosol] -> ADP [cytosol] + H+ [cytosol] + Phosphate [cytosol] + 1,2-ditetradec-7-enoyl-sn-glycerol 3-phosphate [periplasm] | several | - | G_WP_000944620_1 or G_WP_001243544_1 or G_WP_011109807_1 | -
Phosphatidate transport via ABC system (n-C16:0, periplasm) | ATP [cytosol] + H2O [cytosol] + 1,2-dihexadecanoyl-sn-glycerol 3-phosphate [cytosol] -> ADP [cytosol] + H+ [cytosol] + Phosphate [cytosol] + 1,2-dihexadecanoyl-sn-glycerol 3-phosphate [periplasm] | several | - | G_WP_000944620_1 or G_WP_001243544_1 or G_WP_011109807_1 | -
Phosphatidate transport via ABC system (n-C16:1, periplasm) | ATP [cytosol] + H2O [cytosol] + 1,2-dihexadec-9-enoyl-sn-glycerol 3-phosphate [cytosol] -> ADP [cytosol] + H+ [cytosol] + Phosphate [cytosol] + 1,2-dihexadec-9-enoyl-sn-glycerol 3-phosphate [periplasm] | several | - | G_WP_000944620_1 or G_WP_001243544_1 or G_WP_011109807_1 | -
Phosphatidate transport via ABC system (n-C18:0, periplasm) | ATP [cytosol] + H2O [cytosol] + 1,2-dioctadecanoyl-sn-glycerol 3-phosphate [cytosol] -> ADP [cytosol] + H+ [cytosol] + Phosphate [cytosol] + 1,2-dioctadecanoyl-sn-glycerol 3-phosphate [periplasm] | several | - | G_WP_000944620_1 or G_WP_001243544_1 or G_WP_011109807_1 | -
Phosphatidate transport via ABC system (n-C18:1, periplasm) | ATP [cytosol] + H2O [cytosol] + 1,2-dioctadec-11-enoyl-sn-glycerol 3-phosphate [cytosol] -> ADP [cytosol] + H+ [cytosol] + Phosphate [cytosol] + 1,2-dioctadec-11-enoyl-sn-glycerol 3-phosphate [periplasm] | several | - | G_WP_000944620_1 or G_WP_001243544_1 or G_WP_011109807_1 | -
Phosphatidylethanolamine transport via ABC system (n-C12:0, periplasm) | ATP [cytosol] + H2O [cytosol] + Phosphatidylethanolamine (didodecanoyl, n-C12:0) [cytosol] -> ADP [cytosol] + H+ [cytosol] + Phosphate [cytosol] + Phosphatidylethanolamine (didodecanoyl, n-C12:0) [periplasm] | several | - | G_WP_000944620_1 or G_WP_001243544_1 or G_WP_011109807_1 | -
Phosphatidylethanolamine transport via ABC system (n-C14:0, periplasm) | ATP [cytosol] + H2O [cytosol] + Phosphatidylethanolamine (ditetradecanoyl, n-C14:0) [cytosol] -> ADP [cytosol] + H+ [cytosol] + Phosphate [cytosol] + Phosphatidylethanolamine (ditetradecanoyl, n-C14:0) [periplasm] | several | - | G_WP_000944620_1 or G_WP_001243544_1 or G_WP_011109807_1 | -
Phosphatidylethanolamine transport via ABC system (n-C14:1, periplasm) | ATP [cytosol] + H2O [cytosol] + Phosphatidylethanolamine (ditetradec-7-enoyl, n-C14:1) [cytosol] -> ADP [cytosol] + H+ [cytosol] + Phosphate [cytosol] + Phosphatidylethanolamine (ditetradec-7-enoyl, n-C14:1) [periplasm] | several | - | G_WP_000944620_1 or G_WP_001243544_1 or G_WP_011109807_1 | -
Phosphatidylethanolamine transport via ABC system (n-C16:0, periplasm) | ATP [cytosol] + H2O [cytosol] + Phosphatidylethanolamine (dihexadecanoyl, n-C16:0) [cytosol] -> ADP [cytosol] + H+ [cytosol] + Phosphate [cytosol] + Phosphatidylethanolamine (dihexadecanoyl, n-C16:0) [periplasm] | several | - | G_WP_000944620_1 or G_WP_001243544_1 or G_WP_011109807_1 | -
Phosphatidylethanolamine transport via ABC system (n-C16:1, periplasm) | ATP [cytosol] + H2O [cytosol] + Phosphatidylethanolamine (dihexadec-9enoyl, n-C16:1) [cytosol] -> ADP [cytosol] + H+ [cytosol] + Phosphate [cytosol] + Phosphatidylethanolamine (dihexadec-9enoyl, n-C16:1) [periplasm] | several | - | G_WP_000944620_1 or G_WP_001243544_1 or G_WP_011109807_1 | -
Phosphatidylethanolamine transport via ABC system (n-C18:0, periplasm) | ATP [cytosol] + H2O [cytosol] + Phosphatidylethanolamine (dioctadecanoyl, n-C18:0) [cytosol] -> ADP [cytosol] + H+ [cytosol] + Phosphate [cytosol] + Phosphatidylethanolamine (dioctadecanoyl, n-C18:0) [periplasm] | several | - | G_WP_000944620_1 or G_WP_001243544_1 or G_WP_011109807_1 | -
Phosphatidylethanolamine transport via ABC system (n-C18:1, periplasm) | ATP [cytosol] + H2O [cytosol] + Phosphatidylethanolamine (dioctadec-11-enoyl, n-C18:1) [cytosol] -> ADP [cytosol] + H+ [cytosol] + Phosphate [cytosol] + Phosphatidylethanolamine (dioctadec-11-enoyl, n-C18:1) [periplasm] | several | - | G_WP_000944620_1 or G_WP_001243544_1 or G_WP_011109807_1 | -
Phosphoenolpyruvate phosphate antiporter periplasm | Phosphate [cytosol] + Phosphoenolpyruvate [periplasm] -> Phosphoenolpyruvate [cytosol] + Phosphate [periplasm] | several | - | G_WP_000477575_1 | -
N-Acetyl-D-glucosamine transport via PEP:Pyr PTS  (periplasm) | Phosphoenolpyruvate [cytosol] + N-Acetyl-D-glucosamine [periplasm] -> N-Acetyl-D-glucosamine 6-phosphate [cytosol] + Pyruvate [cytosol] | several | - | G_WP_000705561_1 or G_WP_000938900_1 | -
Cellobiose transport via PEPPyr PTS | Phosphoenolpyruvate [cytosol] + Cellobiose [extracellular space] -> Pyruvate [cytosol] + 6pgg c [cytosol] | several | - | (G_WP_000174207_1 and G_WP_000411080_1 and G_WP_000865907_1) or (G_WP_000174207_1 and G_WP_000411080_1 and G_WP_001168821_1) or (G_WP_000174207_1 and G_WP_000379645_1 and G_WP_000411080_1 and G_WP_001023543_1 and G_WP_001168821_1) | -
D-glucose transport via PEP:Pyr PTS (periplasm) | Phosphoenolpyruvate [cytosol] + D-Glucose [periplasm] -> D-Glucose 6-phosphate [cytosol] + Pyruvate [cytosol] | several | - | G_WP_000705561_1 | -
Salicin transport via PEPPyr  periplasm | Phosphoenolpyruvate [cytosol] + Salicin [periplasm] -> Pyruvate [cytosol] + Salicin 6-phosphate [cytosol] | several | - | G_WP_000423188_1 or G_WP_000865907_1 or (G_WP_000423188_1 and G_WP_000865907_1) | -
Phosphatidylglycerol transport via ABC system (n-C12:0, periplasm) | ATP [cytosol] + H2O [cytosol] + Phosphatidylglycerol (didodecanoyl, n-C12:0) [cytosol] -> ADP [cytosol] + H+ [cytosol] + Phosphate [cytosol] + Phosphatidylglycerol (didodecanoyl, n-C12:0) [periplasm] | several | - | G_WP_000944620_1 or G_WP_001243544_1 or G_WP_011109807_1 | -
Phosphatidylglycerol transport via ABC system (n-C14:0, periplasm) | ATP [cytosol] + H2O [cytosol] + Phosphatidylglycerol (ditetradecanoyl, n-C14:0) [cytosol] -> ADP [cytosol] + H+ [cytosol] + Phosphate [cytosol] + Phosphatidylglycerol (ditetradecanoyl, n-C14:0) [periplasm] | several | - | G_WP_000944620_1 or G_WP_001243544_1 or G_WP_011109807_1 | -
Phosphatidylglycerol transport via ABC system (n-C14:1, periplasm) | ATP [cytosol] + H2O [cytosol] + Phosphatidylglycerol (ditetradec-7-enoyl, n-C14:1) [cytosol] -> ADP [cytosol] + H+ [cytosol] + Phosphate [cytosol] + Phosphatidylglycerol (ditetradec-7-enoyl, n-C14:1) [periplasm] | several | - | G_WP_000944620_1 or G_WP_001243544_1 or G_WP_011109807_1 | -
Phosphatidylglycerol transport via ABC system (n-C16:0, periplasm) | ATP [cytosol] + H2O [cytosol] + Phosphatidylglycerol (dihexadecanoyl, n-C16:0) [cytosol] -> ADP [cytosol] + H+ [cytosol] + Phosphate [cytosol] + Phosphatidylglycerol (dihexadecanoyl, n-C16:0) [periplasm] | several | - | G_WP_000944620_1 or G_WP_001243544_1 or G_WP_011109807_1 | -
Phosphatidylglycerol transport via ABC system (n-C16:1, periplasm) | ATP [cytosol] + H2O [cytosol] + Phosphatidylglycerol (dihexadec-9-enoyl, n-C16:1) [cytosol] -> ADP [cytosol] + H+ [cytosol] + Phosphate [cytosol] + Phosphatidylglycerol (dihexadec-9-enoyl, n-C16:1) [periplasm] | several | - | G_WP_000944620_1 or G_WP_001243544_1 or G_WP_011109807_1 | -
Phosphatidylglycerol transport via ABC system (n-C18:0, periplasm) | ATP [cytosol] + H2O [cytosol] + Phosphatidylglycerol (dioctadecanoyl, n-C18:0) [cytosol] -> ADP [cytosol] + H+ [cytosol] + Phosphate [cytosol] + Phosphatidylglycerol (dioctadecanoyl, n-C18:0) [periplasm] | several | - | G_WP_000944620_1 or G_WP_001243544_1 or G_WP_011109807_1 | -
Phosphatidylglycerol transport via ABC system (n-C18:1, periplasm) | ATP [cytosol] + H2O [cytosol] + Phosphatidylglycerol (dioctadec-11-enoyl, n-C18:1) [cytosol] -> ADP [cytosol] + H+ [cytosol] + Phosphate [cytosol] + Phosphatidylglycerol (dioctadec-11-enoyl, n-C18:1) [periplasm] | several | - | G_WP_000944620_1 or G_WP_001243544_1 or G_WP_011109807_1 | -
Phosphatidylglycerophosphate transport via ABC system (n-C12:0, periplasm) | ATP [cytosol] + H2O [cytosol] + Phosphatidylglycerophosphate (didodecanoyl, n-C12:0) [cytosol] -> ADP [cytosol] + H+ [cytosol] + Phosphate [cytosol] + Phosphatidylglycerophosphate (didodecanoyl, n-C12:0) [periplasm] | several | - | G_WP_000944620_1 or G_WP_001243544_1 or G_WP_011109807_1 | -
Phosphatidylglycerophosphate transport via ABC system (n-C14:0, periplasm) | ATP [cytosol] + H2O [cytosol] + Phosphatidylglycerophosphate (ditetradecanoyl, n-C14:0) [cytosol] -> ADP [cytosol] + H+ [cytosol] + Phosphate [cytosol] + Phosphatidylglycerophosphate (ditetradecanoyl, n-C14:0) [periplasm] | several | - | G_WP_000944620_1 or G_WP_001243544_1 or G_WP_011109807_1 | -
Phosphatidylglycerophosphate transport via ABC system (n-C14:1, periplasm) | ATP [cytosol] + H2O [cytosol] + Phosphatidylglycerophosphate (ditetradec-7-enoyl, n-C14:1) [cytosol] -> ADP [cytosol] + H+ [cytosol] + Phosphate [cytosol] + Phosphatidylglycerophosphate (ditetradec-7-enoyl, n-C14:1) [periplasm] | several | - | G_WP_000944620_1 or G_WP_001243544_1 or G_WP_011109807_1 | -
Phosphatidylglycerophosphate transport via ABC system (n-C16:0, periplasm) | ATP [cytosol] + H2O [cytosol] + Phosphatidylglycerophosphate (dihexadecanoyl, n-C16:0) [cytosol] -> ADP [cytosol] + H+ [cytosol] + Phosphate [cytosol] + Phosphatidylglycerophosphate (dihexadecanoyl, n-C16:0) [periplasm] | several | - | G_WP_000944620_1 or G_WP_001243544_1 or G_WP_011109807_1 | -
Phosphatidylglycerophosphate transport via ABC system (n-C16:1, periplasm) | ATP [cytosol] + H2O [cytosol] + Phosphatidylglycerophosphate (dihexadec-9-enoyl, n-C16:1) [cytosol] -> ADP [cytosol] + H+ [cytosol] + Phosphate [cytosol] + Phosphatidylglycerophosphate (dihexadec-9-enoyl, n-C16:1) [periplasm] | several | - | G_WP_000944620_1 or G_WP_001243544_1 or G_WP_011109807_1 | -
Phosphatidylglycerophosphate transport via ABC system (n-C18:0, periplasm) | ATP [cytosol] + H2O [cytosol] + Phosphatidylglycerophosphate (dioctadecanoyl, n-C18:0) [cytosol] -> ADP [cytosol] + H+ [cytosol] + Phosphate [cytosol] + Phosphatidylglycerophosphate (dioctadecanoyl, n-C18:0) [periplasm] | several | - | G_WP_000944620_1 or G_WP_001243544_1 or G_WP_011109807_1 | -
Phosphatidylglycerophosphate transport via ABC system (n-C18:1, periplasm) | ATP [cytosol] + H2O [cytosol] + Phosphatidylglycerophosphate (dioctadec-11-enoyl, n-C18:1) [cytosol] -> ADP [cytosol] + H+ [cytosol] + Phosphate [cytosol] + Phosphatidylglycerophosphate (dioctadec-11-enoyl, n-C18:1) [periplasm] | several | - | G_WP_000944620_1 or G_WP_001243544_1 or G_WP_011109807_1 | -
Protoheme transport via ABC system (periplasm) | ATP [cytosol] + H2O [cytosol] + Protoheme [cytosol] -> ADP [cytosol] + H+ [cytosol] + Phosphate [cytosol] + Protoheme [periplasm] | several | 3.6.3.41 | G_WP_000125365_1 and G_WP_000991115_1 and G_WP_001119070_1 | -
Pantothenate sodium symporter (periplasm) | Sodium [periplasm] + (R)-Pantothenate [periplasm] -> Sodium [cytosol] + (R)-Pantothenate [cytosol] | several | - | G_WP_001104806_1 | -
H+/Propionate symporter (periplasm) | H+ [periplasm] + Propionate (n-C3:0) [periplasm] -> H+ [cytosol] + Propionate (n-C3:0) [cytosol] | several | - | - | -
L-proline transport via ABC system (periplasm) | ATP [cytosol] + H2O [cytosol] + L-Proline [periplasm] -> ADP [cytosol] + H+ [cytosol] + Phosphate [cytosol] + L-Proline [cytosol] | several | - | G_WP_000045572_1 or G_WP_000221070_1 or G_WP_000569240_1 | -
L-Prolinylglycine (Pro-Gly) transport via ABC system (periplasm) | ATP [cytosol] + H2O [cytosol] + L-Prolinylglycine [periplasm] -> ADP [cytosol] + H+ [cytosol] + Phosphate [cytosol] + L-Prolinylglycine [cytosol] | several | - | (G_WP_000205674_1 and G_WP_000569512_1) or (G_WP_000205674_1 and G_WP_000278778_1 and G_WP_000730693_1) or (G_WP_000205674_1 and G_WP_000278778_1 and G_WP_164928324_1) | -
Putrescine transport via ABC system (periplasm) | ATP [cytosol] + H2O [cytosol] + Putrescine [periplasm] -> ADP [cytosol] + H+ [cytosol] + Phosphate [cytosol] + Putrescine [cytosol] | several | 3.6.3.31 | G_WP_000006189_1 or G_WP_000351829_1 or (G_WP_000006189_1 and G_WP_000714192_1) or (G_WP_000006189_1 and G_WP_000850957_1) or (G_WP_000714192_1 and G_WP_000720333_1 and G_WP_000772485_1) | -
P XYLtpp | P-methyltoluene [periplasm] <-> P-methyltoluene [cytosol] | several | - | - | -
D-ribose transport via ABC system (periplasm) | ATP [cytosol] + H2O [cytosol] + D-Ribose [periplasm] -> ADP [cytosol] + H+ [cytosol] + Phosphate [cytosol] + D-Ribose [cytosol] | several | 3.6.3.17 | G_WP_000456912_1 or G_WP_000633864_1 or (G_WP_000054872_1 and G_WP_000732065_1) or (G_WP_000456912_1 and G_WP_000732065_1) or (G_WP_000456912_1 and G_WP_001054980_1) | -
Salmochelin S4 transport via ABC system periplasm | ATP [cytosol] + H2O [cytosol] + Salmochelin-S4 [cytosol] -> ADP [cytosol] + H+ [cytosol] + Phosphate [cytosol] + Salmochelin-S4 [periplasm] | several | - | - | -
L-serine reversible transport via proton symport (periplasm) | H+ [periplasm] + L-Serine [periplasm] <-> H+ [cytosol] + L-Serine [cytosol] | several | - | G_WP_001014149_1 or G_WP_001014168_1 | -
Sulfite transport via ABC system (periplasm) | ATP [cytosol] + H2O [cytosol] + Sulfite [periplasm] -> ADP [cytosol] + H+ [cytosol] + Phosphate [cytosol] + Sulfite [cytosol] | several | - | G_WP_000027092_1 and G_WP_000433825_1 and G_WP_001227884_1 | -
D Tartrate facilitated transport periplasm | D-tartrate [periplasm] <-> D-tartrate [cytosol] | several | - | - | -
D-tartrate transport via proton symport (3 H) (periplasm) | 3 H+ [periplasm] + D-tartrate [periplasm] -> 3 H+ [cytosol] + D-tartrate [cytosol] | several | - | G_WP_000498700_1 | -
Taurine transport via ABC system (periplasm) | ATP [cytosol] + H2O [cytosol] + Taurine [periplasm] -> ADP [cytosol] + H+ [cytosol] + Phosphate [cytosol] + Taurine [cytosol] | several | 3.6.3.36 | G_WP_000009036_1 or G_WP_000368771_1 or (G_WP_000009036_1 and G_WP_000368771_1) or (G_WP_000009036_1 and G_WP_001057163_1) | -
Thymidine transport in via proton symport (periplasm) | H+ [periplasm] + Thymidine [periplasm] <-> H+ [cytosol] + Thymidine [cytosol] | several | - | G_WP_000673842_1 | -
L-threonine transport via ABC system (periplasm) | ATP [cytosol] + H2O [cytosol] + L-Threonine [periplasm] -> ADP [cytosol] + H+ [cytosol] + Phosphate [cytosol] + L-Threonine [cytosol] | several | - | G_WP_000382787_1 | -
UHBZ1t LPAREN pp RPAREN | H+ [periplasm] + 4-Hydroxybenzoate [periplasm] <-> 4-Hydroxybenzoate [cytosol] + H+ [cytosol] | several | - | - | -
Urea transport via facilitate diffusion (periplasm) | Urea [periplasm] <-> Urea [cytosol] | several | - | - | -
Uridine transport in via proton symport (periplasm) | H+ [periplasm] + Uridine [periplasm] <-> H+ [cytosol] + Uridine [cytosol] | several | - | G_WP_000673842_1 | -
L-valine transport via ABC system (periplasm) | ATP [cytosol] + H2O [cytosol] + L-Valine [periplasm] -> ADP [cytosol] + H+ [cytosol] + Phosphate [cytosol] + L-Valine [cytosol] | several | - | G_WP_000061996_1 or G_WP_000382787_1 or G_WP_000569240_1 | -
L-valine reversible transport via proton symport (periplasm) | H+ [periplasm] + L-Valine [periplasm] <-> H+ [cytosol] + L-Valine [cytosol] | several | - | G_WP_000029975_1 | -
Xanthosine transport via proton symport (periplasm) | H+ [periplasm] + Xanthosine [periplasm] <-> H+ [cytosol] + Xanthosine [cytosol] | several | - | - | -
D-xylose transport via ABC system (periplasm) | ATP [cytosol] + H2O [cytosol] + D-Xylose [periplasm] -> ADP [cytosol] + H+ [cytosol] + Phosphate [cytosol] + D-Xylose [cytosol] | several | - | G_WP_000054872_1 | -
Zinc transport out via antiport (periplasm) | Zinc [cytosol] + H+ [periplasm] + Potassium [periplasm] -> H+ [cytosol] + Potassium [cytosol] + Zinc [periplasm] | several | - | G_WP_000375538_1 or G_WP_001071419_1 or (G_WP_000375538_1 and G_WP_000409743_1) or (G_WP_000409743_1 and G_WP_001071419_1) | -
L-arabinose transport via ABC system (periplasm) | ATP [cytosol] + H2O [cytosol] + L-Arabinose [periplasm] -> ADP [cytosol] + L-Arabinose [cytosol] + H+ [cytosol] + Phosphate [cytosol] | several | 3.6.3.17 | G_WP_002164630_1 | -
L-arabinose transport via proton antiport (periplasm) | L-Arabinose [cytosol] + H+ [periplasm] -> H+ [cytosol] + L-Arabinose [periplasm] | several | - | G_WP_001089891_1 | -
Arsenate reversible transport via symport (periplasm) | H+ [periplasm] + Arsenate [periplasm] <-> Arsenate [cytosol] + H+ [cytosol] | several | - | - | -
Arsenate transporter via sodium antiport (periplasm) | Arsenate [cytosol] + Sodium [periplasm] -> Sodium [cytosol] + Arsenate [periplasm] | several | - | G_WP_000103809_1 | -
Chromate transport via ABC system (periplasm) | ATP [cytosol] + H2O [cytosol] + Chromate [periplasm] -> ADP [cytosol] + H+ [cytosol] + Phosphate [cytosol] + Chromate [cytosol] | several | - | G_WP_000027092_1 and G_WP_000433825_1 and G_WP_001227884_1 | -
Chromate transport out via proton antiport (cytoplasm to periplasm) | H+ [periplasm] + Chromate [cytosol] -> H+ [cytosol] + Chromate [periplasm] | several | - | G_WP_000739648_1 | -
L-cysteine export via ABC system (cytoplasm to periplasm) | ATP [cytosol] + L-Cysteine [cytosol] + H2O [cytosol] -> ADP [cytosol] + H+ [cytosol] + Phosphate [cytosol] + L-Cysteine [periplasm] | several | 3.6.3.21 | G_WP_000073646_1 and G_WP_000824039_1 | -
L-cysteine uptake via ABC system (periplasm) | ATP [cytosol] + H2O [cytosol] + L-Cysteine [periplasm] -> ADP [cytosol] + L-Cysteine [cytosol] + H+ [cytosol] + Phosphate [cytosol] | several | 3.6.3.21 | G_WP_000616927_1 and G_WP_000823765_1 and G_WP_002025246_1 | -
L-cysteine export via facilitated transport | L-Cysteine [cytosol] -> L-Cysteine [periplasm] | several | - | G_WP_000192812_1 or G_WP_000832962_1 or G_WP_001121273_1 | -
D-arabinose transport via ABC system (periplasm) | ATP [cytosol] + H2O [cytosol] + D Arabinose [periplasm] -> ADP [cytosol] + H+ [cytosol] + Phosphate [cytosol] + D Arabinose [cytosol] | several | - | G_WP_063225442_1 | -
D-arabinose transport via proton antiport (periplasm) | H+ [periplasm] + D Arabinose [cytosol] -> H+ [cytosol] + D Arabinose [periplasm] | several | - | G_WP_000103715_1 or G_WP_001089891_1 | -
Glutathione export via ABC system (cytoplasm to periplasm) | ATP [cytosol] + Reduced glutathione [cytosol] + H2O [cytosol] -> ADP [cytosol] + H+ [cytosol] + Phosphate [cytosol] + Reduced glutathione [periplasm] | several | - | G_WP_000229520_1 or (G_WP_000073646_1 and G_WP_000824039_1) | -
Reduced glutathione via ABC system (periplasm) | ATP [cytosol] + H2O [cytosol] + Reduced glutathione [periplasm] -> ADP [cytosol] + Reduced glutathione [cytosol] + H+ [cytosol] + Phosphate [cytosol] | several | - | (G_WP_000166348_1 and G_WP_000278778_1 and G_WP_000451077_1) or (G_WP_000166348_1 and G_WP_000278778_1 and G_WP_164928324_1) or (G_WP_000166348_1 and G_WP_000278778_1 and G_WP_000451077_1 and G_WP_164928324_1) | -
L-lysine transport via ABC system (periplasm) | ATP [cytosol] + H2O [cytosol] + L-Lysine [periplasm] -> ADP [cytosol] + H+ [cytosol] + L-Lysine [cytosol] + Phosphate [cytosol] | several | 3.6.3.21 | G_WP_000045572_1 or G_WP_000633864_1 or G_WP_000823765_1 or G_WP_002025246_1 | -
L-lysine transport out via proton antiport (cytoplasm to periplasm) | L-Lysine [cytosol] + H+ [periplasm] -> H+ [cytosol] + L-Lysine [periplasm] | several | - | G_WP_000572360_1 | -
L-lysine transport in via proton symport (periplasm) | H+ [periplasm] + L-Lysine [periplasm] -> H+ [cytosol] + L-Lysine [cytosol] | several | - | G_WP_001083376_1 | -
Spermidine transport via ABC system (periplasm) | ATP [cytosol] + H2O [cytosol] + Spermidine [periplasm] -> ADP [cytosol] + H+ [cytosol] + Phosphate [cytosol] + Spermidine [cytosol] | several | 3.6.3.31 | G_WP_000006189_1 or G_WP_000351829_1 or (G_WP_000714192_1 and G_WP_000720333_1 and G_WP_000772485_1) | -
Spermidine transport out via proton antiport (periplasm) | Spermidine [cytosol] + H+ [periplasm] -> H+ [cytosol] + Spermidine [periplasm] | several | - | G_WP_000312623_1 | -

Subsystem: Transport, Inner Membrane